1287066.3 (emmamglass/PATHGENN): Fatty Acid Degradation
Organism: Enterococcus faecalis DENG1
3 reactions and 5 genes.
The model file names no subsystems; reactions are grouped by the subsystem or pathway that their identifiers have in BiGG, VMH, KEGG or MetaCyc, so a group may be only a fragment of its pathway.
Identifiers like dex:HWD60_13890 are KEGG genes, often of other species, which seem to stand in for this genome's matching genes.

1. Probable Enoyl-Coa Hydratase/Isomerase, EC 4.2.1.-, 4.2.1.17, 4.2.1.55
   Crotonyl-CoA + H2O <-> (S)-3-Hydroxybutyryl-CoA  (cytosol)
   Genes: dex:HWD60_13890

2. primary_alcohol:NAD+ oxidoreductase, EC 1.1.1.1, 1.1.1.71
   1-Alcohol + NAD <-> NADH + H+ + RCHO  (cytosol)
   Genes: btw:BF38_4662 or efn:DENG_00115 or efl:EF62_1273

3. Aldehyde:NAD+ oxidoreductase, EC 1.2.1.3, 1.2.1.5
   RCHO + H2O + NAD <-> Fatty acid + NADH + 2 H+  (cytosol)
   Genes: efl:EF62_0622